# Biosynthesis of cofactors - Psychrobacillus psychrodurans
KEGG pathway ppsn01240
Organism: Psychrobacillus psychrodurans (Prokaryotes > Bacteria > Bacilli > Psychrobacillus)
Projected from a reference pathway through KEGG orthologs, so not all of it need apply to this organism.
Class: Pathway map

## Heme biosynthesis, bacteria, glutamyl-tRNA => coproporphyrin III => heme (module M00926, complete in this genome)
1. L-Glutamyl-tRNA(Glu) => (S)-4-Amino-5-oxopentanoate. L-Glutamyl-tRNA(Glu) + NADPH + H+ <=> (S)-4-Amino-5-oxopentanoate + tRNA(Glu) + NADP+ (R04109, EC 1.2.1.70). Catalysed by glutamyl-tRNA reductase: hemA (ACQCPR_11830).
2. (S)-4-Amino-5-oxopentanoate => 5-Aminolevulinate. 5-Aminolevulinate <=> (S)-4-Amino-5-oxopentanoate (R02272, EC 5.4.3.8). Catalysed by glutamate-1-semialdehyde 2,1-aminomutase: hemL (ACQCPR_11805), ACQCPR_15260.
3. 5-Aminolevulinate => Porphobilinogen. 2 5-Aminolevulinate <=> Porphobilinogen + 2 H2O (R00036, EC 4.2.1.24). Catalysed by porphobilinogen synthase: hemB (ACQCPR_11810).
4. Porphobilinogen => Hydroxymethylbilane. 4 Porphobilinogen + H2O <=> Hydroxymethylbilane + 4 Ammonia (R00084, EC 2.5.1.61). Catalysed by hydroxymethylbilane synthase: hemC (ACQCPR_11820).
5. Hydroxymethylbilane => Uroporphyrinogen III. Hydroxymethylbilane <=> Uroporphyrinogen III + H2O (R03165, EC 4.2.1.75). Catalysed by uroporphyrinogen-III synthase: ACQCPR_11815.
6. Uroporphyrinogen III => Coproporphyrinogen III. Uroporphyrinogen III <=> Coproporphyrinogen III + 4 CO2 (R03197, EC 4.1.1.37). Catalysed by uroporphyrinogen decarboxylase: hemE (ACQCPR_14815).
7. Coproporphyrinogen III => Coproporphyrin III. Coproporphyrinogen III + 3 Oxygen <=> Coproporphyrin III + 3 Hydrogen peroxide (R04178, EC 1.3.3.15). Catalysed by protoporphyrinogen/coproporphyrinogen III oxidase: ACQCPR_16365.
8. Coproporphyrin III => Fe-coproporphyrin III. Fe-coproporphyrin III + 2 H+ <=> Coproporphyrin III + Fe2+ (R11329, EC 4.99.1.9). Catalysed by protoporphyrin/coproporphyrin ferrochelatase: hemH (ACQCPR_14810).
9. Fe-coproporphyrin III => Heme. Fe-coproporphyrin III + 2 Hydrogen peroxide <=> Heme + 2 CO2 + 4 H2O (R11522, EC 1.3.98.5). Catalysed by hydrogen peroxide-dependent heme synthase: hemQ (ACQCPR_03225).

## Pyrimidine ribonucleotide biosynthesis, UMP => UDP/UTP,CDP/CTP (module M00052, complete in this genome)
1. UMP <=> UDP. ATP + UMP <=> ADP + UDP (R00158, EC 2.7.4.22). Catalysed by uridylate kinase: pyrH (ACQCPR_06630).
2. UDP <=> UTP. ATP + UDP <=> ADP + UTP (R00156, EC 2.7.4.6). Catalysed by nucleoside-diphosphate kinase: ndk (ACQCPR_07780).
3. UTP => CTP. ATP + UTP + Ammonia <=> ADP + Orthophosphate + CTP (R00571, EC 6.3.4.2). Catalysed by CTP synthase: ACQCPR_03405. Alternatively: ATP + UTP + L-Glutamine + H2O <=> ADP + Orthophosphate + CTP + L-Glutamate (R00573, EC 6.3.4.2). Catalysed by CTP synthase: ACQCPR_03405.
4. CTP <=> CDP. ATP + CDP <=> ADP + CTP (R00570, EC 2.7.4.6). Catalysed by nucleoside-diphosphate kinase: ndk.

## Pantothenate biosynthesis, valine/L-aspartate => pantothenate (module M00119, complete in this genome)
1. L-Valine <=> 3-Methyl-2-oxobutanoic acid. L-Valine + 2-Oxoglutarate <=> 3-Methyl-2-oxobutanoic acid + L-Glutamate (R01214, EC 2.6.1.42). Catalysed by branched-chain amino acid aminotransferase: ACQCPR_04505.
2. 3-Methyl-2-oxobutanoic acid => 2-Dehydropantoate. 5,10-Methylenetetrahydrofolate + 3-Methyl-2-oxobutanoic acid + H2O <=> Tetrahydrofolate + 2-Dehydropantoate (R01226, EC 2.1.2.11). Catalysed by 3-methyl-2-oxobutanoate hydroxymethyltransferase: panB (ACQCPR_07895).
3. 2-Dehydropantoate => (R)-Pantoate. (R)-Pantoate + NADP+ <=> 2-Dehydropantoate + NADPH + H+ (R02472, EC 1.1.1.169). Catalysed by 2-dehydropantoate 2-reductase: ACQCPR_05975.
4. New starting compound: L-Aspartate => beta-Alanine. L-Aspartate <=> beta-Alanine + CO2 (R00489, EC 4.1.1.11). Catalysed by aspartate 1-decarboxylase: panD (ACQCPR_07905).
5. (R)-Pantoate + beta-Alanine => Pantothenate. ATP + (R)-Pantoate + beta-Alanine <=> AMP + Diphosphate + Pantothenate (R02473, EC 6.3.2.1). Catalysed by pantoate--beta-alanine ligase: panC (ACQCPR_07900).

## Coenzyme A biosynthesis, pantothenate => CoA (module M00120, complete in this genome)
1. Pantothenate => D-4'-Phosphopantothenate. ATP + Pantothenate <=> ADP + D-4'-Phosphopantothenate (R03018, EC 2.7.1.33). Catalysed by type III pantothenate kinase: ACQCPR_00375; type II pantothenate kinase: coaW (ACQCPR_08455).
2. D-4'-Phosphopantothenate => (R)-4'-Phosphopantothenoyl-L-cysteine. CTP + D-4'-Phosphopantothenate + L-Cysteine <=> CMP + Diphosphate + (R)-4'-Phosphopantothenoyl-L-cysteine (R04231, EC 6.3.2.5). Catalysed by phosphopantothenoylcysteine decarboxylase / phosphopantothenate---cysteine ligase: coaBC (ACQCPR_06215).
3. (R)-4'-Phosphopantothenoyl-L-cysteine => Pantetheine 4'-phosphate. (R)-4'-Phosphopantothenoyl-L-cysteine <=> Pantetheine 4'-phosphate + CO2 (R03269, EC 4.1.1.36). Catalysed by phosphopantothenoylcysteine decarboxylase / phosphopantothenate---cysteine ligase: coaBC.
4. Pantetheine 4'-phosphate => Dephospho-CoA. ATP + Pantetheine 4'-phosphate <=> Diphosphate + Dephospho-CoA (R03035, EC 2.7.7.3). Catalysed by pantetheine-phosphate adenylyltransferase: coaD (ACQCPR_05920).
5. Dephospho-CoA => CoA. ATP + Dephospho-CoA <=> ADP + CoA (R00130, EC 2.7.1.24). Catalysed by dephospho-CoA kinase: coaE (ACQCPR_12195).

## Molybdenum cofactor biosynthesis, GTP => molybdenum cofactor (module M00880, complete in this genome)
1. GTP => (8S)-3',8-Cyclo-7,8-dihydroguanosine 5'-triphosphate. GTP + S-Adenosyl-L-methionine + Reduced acceptor <=> (8S)-3',8-Cyclo-7,8-dihydroguanosine 5'-triphosphate + 5'-Deoxyadenosine + L-Methionine + Acceptor (R09394, EC 4.1.99.22). Catalysed by GTP 3',8-cyclase: moaA (ACQCPR_08285).
2. (8S)-3',8-Cyclo-7,8-dihydroguanosine 5'-triphosphate => Precursor Z. (8S)-3',8-Cyclo-7,8-dihydroguanosine 5'-triphosphate + H2O <=> Precursor Z + Diphosphate (R11372, EC 4.6.1.17). Catalysed by cyclic pyranopterin monophosphate synthase: moaC (ACQCPR_08255).
3. Precursor Z => Molybdopterin. Precursor Z + 2 Thiocarboxy-[sulfur-carrier protein] <=> Molybdopterin + 2 Sulfur-carrier protein (R09395, EC 2.8.1.12). Catalysed by molybdopterin synthase catalytic subunit: ACQCPR_08270.
4. Molybdopterin => Adenylated molybdopterin. ATP + Molybdopterin <=> Diphosphate + Adenylated molybdopterin (R09726, EC 2.7.7.75). Catalysed by molybdopterin adenylyltransferase: ACQCPR_08250.
5. Adenylated molybdopterin => Molybdoenzyme molybdenum cofactor. Adenylated molybdopterin + Molybdate <=> Molybdoenzyme molybdenum cofactor + AMP + H2O (R09735, EC 2.10.1.1). Catalysed by molybdopterin molybdotransferase: glp (ACQCPR_08260).

## Adenine ribonucleotide biosynthesis, IMP => ADP,ATP (module M00049, complete in this genome)
1. IMP => N6-(1,2-Dicarboxyethyl)-AMP. GTP + IMP + L-Aspartate <=> GDP + Orthophosphate + N6-(1,2-Dicarboxyethyl)-AMP (R01135, EC 6.3.4.4). Catalysed by adenylosuccinate synthase: ACQCPR_19850.
2. N6-(1,2-Dicarboxyethyl)-AMP => AMP. N6-(1,2-Dicarboxyethyl)-AMP <=> Fumarate + AMP (R01083, EC 4.3.2.2). Catalysed by adenylosuccinate lyase: purB (ACQCPR_16205).
3. AMP => ADP. ATP + AMP <=> 2 ADP (R00127, EC 2.7.4.3). Catalysed by adenylate kinase: ACQCPR_18970.
4. ADP => ATP. ATP + NDP <=> ADP + Nucleoside triphosphate (R00331, EC 2.7.4.6). Catalysed by nucleoside-diphosphate kinase: ndk.

## Lipoic acid biosynthesis, animals and bacteria, octanoyl-ACP => dihydrolipoyl-H => dihydrolipoyl-E2 (module M00883, complete in this genome)
1. Octanoyl-[acp] => [Glycine cleavage system H]-N6-octanoyl-L-lysine. Octanoyl-[acp] + Glycine cleavage system H <=> [Glycine cleavage system H]-N6-octanoyl-L-lysine + Acyl-carrier protein (R12428, EC 2.3.1.181). Catalysed by lipoyl(octanoyl) transferase: ACQCPR_10885.
2. [Glycine cleavage system H]-N6-octanoyl-L-lysine => Dihydrolipoylprotein. [Glycine cleavage system H]-N6-octanoyl-L-lysine + [Fe-S] cluster scaffold protein carrying a [4Fe-4S]2+ cluster + 2 S-Adenosyl-L-methionine + 2 Reduced [2Fe-2S] ferredoxin + 8 H+ <=> Dihydrolipoylprotein + [Fe-S] cluster scaffold protein + 2 Hydrogen sulfide + 4 Fe2+ + 2 L-Methionine + 2 5'-Deoxyadenosine + 2 Oxidized [2Fe-2S] ferredoxin (R12424, EC 2.8.1.8). Catalysed by lipoyl synthase: lipA (ACQCPR_13245).
3. Dihydrolipoylprotein => Enzyme N6-(dihydrolipoyl)lysine. Dihydrolipoylprotein + Lipoyl-carrier protein E2 <=> Glycine cleavage system H + Enzyme N6-(dihydrolipoyl)lysine (R12432, EC 2.3.1.204). Catalysed by lipoyl-[GcvH]:protein N-lipoyltransferase: ACQCPR_03235.

## Heme biosynthesis, plants and bacteria, glutamate => heme (module M00121, partly present)
1. L-Glutamate => L-Glutamyl-tRNA(Glu). tRNA(Glu) + L-Glutamate + ATP <=> L-Glutamyl-tRNA(Glu) + Diphosphate + AMP (R05578, EC 6.1.1.24). Catalysed by nondiscriminating glutamyl-tRNA synthetase: gltX (ACQCPR_19215).
2. L-Glutamyl-tRNA(Glu) => (S)-4-Amino-5-oxopentanoate. Reaction R04109 (hemA), as in step 1 of module M00926.
3. (S)-4-Amino-5-oxopentanoate => 5-Aminolevulinate. Reaction R02272 (hemL, ACQCPR_15260), as in step 2 of module M00926.
4. 5-Aminolevulinate => Porphobilinogen. Reaction R00036 (hemB), as in step 3 of module M00926.
5. Porphobilinogen => Hydroxymethylbilane. Reaction R00084 (hemC), as in step 4 of module M00926.
6. Hydroxymethylbilane => Uroporphyrinogen III. Reaction R03165 (ACQCPR_11815), as in step 5 of module M00926.
7. Uroporphyrinogen III => Coproporphyrinogen III. Reaction R03197 (hemE), as in step 6 of module M00926.
8. Coproporphyrinogen III => Protoporphyrinogen IX. Coproporphyrinogen III + 2 S-Adenosyl-L-methionine <=> Protoporphyrinogen IX + 2 CO2 + 2 L-Methionine + 2 5'-Deoxyadenosine (R06895, EC 1.3.98.3). Catalysed by oxygen-independent coproporphyrinogen III oxidase: hemW (ACQCPR_11290).
9. Protoporphyrinogen IX => Protoporphyrin. Protoporphyrinogen IX + 3 Oxygen <=> Protoporphyrin + 3 Hydrogen peroxide (R03222, EC 1.3.3.4). Catalysed by protoporphyrinogen/coproporphyrinogen III oxidase: ACQCPR_16365.
10. Protoporphyrin => Heme. Protoporphyrin + Fe2+ <=> Heme + 2 H+ (R00310, EC 4.98.1.1). Catalysed by protoporphyrin/coproporphyrin ferrochelatase: hemH.

## Cobalamin biosynthesis, cobyrinate a,c-diamide => cobalamin (module M00122, partly present)
1. Cob(II)yrinate a,c diamide => Adenosyl cobyrinate a,c diamide. 2 ATP + 2 Cob(II)yrinate a,c diamide + [Reduced NADPH---hemoprotein reductase] <=> 2 Triphosphate + 2 Adenosyl cobyrinate a,c diamide + [Oxidized NADPH---hemoprotein reductase] (R12184, EC 2.5.1.17). Catalysed by cob(I)alamin adenosyltransferase: ACQCPR_03350.
2. Adenosyl cobyrinate a,c diamide => Adenosyl cobyrinate hexaamide. Adenosyl cobyrinate a,c diamide + 4 L-Glutamine + 4 ATP + 4 H2O <=> Adenosyl cobyrinate hexaamide + 4 L-Glutamate + 4 Orthophosphate + 4 ADP (R05225, EC 6.3.5.10). Catalysed by adenosylcobyric acid synthase: ACQCPR_03330.
3. Adenosyl cobyrinate hexaamide => Adenosyl cobinamide. ATP + Adenosyl cobyrinate hexaamide + (R)-1-Aminopropan-2-ol <=> ADP + Orthophosphate + Adenosyl cobinamide (R07302, EC 6.3.1.10). Catalysed by adenosylcobinamide-phosphate synthase: cbiB (ACQCPR_03315).
4. Adenosyl cobinamide => Adenosyl cobinamide phosphate. Adenosyl cobinamide + ATP <=> Adenosyl cobinamide phosphate + ADP (R05221, EC 2.7.1.156). Catalysed by adenosylcobinamide kinase / adenosylcobinamide-phosphate guanylyltransferase: ACQCPR_03325. Alternatively: Adenosyl cobinamide + GTP <=> Adenosyl cobinamide phosphate + GDP (R06558, EC 2.7.1.156). Catalysed by adenosylcobinamide kinase / adenosylcobinamide-phosphate guanylyltransferase: ACQCPR_03325.
- Alternative to steps 3-4: Adenosyl cobyrinate hexaamide => Adenosyl cobinamide phosphate. Adenosyl cobyrinate hexaamide + D-1-Aminopropan-2-ol O-phosphate + ATP <=> Adenosyl cobinamide phosphate + ADP + Orthophosphate (R06529, EC 6.3.1.10). Catalysed by adenosylcobinamide-phosphate synthase: cbiB.
5. Adenosyl cobinamide phosphate => Adenosine-GDP-cobinamide. Adenosyl cobinamide phosphate + GTP <=> Adenosine-GDP-cobinamide + Diphosphate (R05222, EC 2.7.7.62). Catalysed by adenosylcobinamide kinase / adenosylcobinamide-phosphate guanylyltransferase: ACQCPR_03325.
6. New starting compound: Dimethylbenzimidazole => N1-(5-Phospho-alpha-D-ribosyl)-5,6-dimethylbenzimidazole. Reaction R04148. No gene is listed for this step.
7. N1-(5-Phospho-alpha-D-ribosyl)-5,6-dimethylbenzimidazole => alpha-Ribazole. N1-(5-Phospho-alpha-D-ribosyl)-5,6-dimethylbenzimidazole + H2O <=> alpha-Ribazole + Orthophosphate (R04594, EC 3.1.3.73). Catalysed by alpha-ribazole phosphatase: ACQCPR_03340.
8. Adenosine-GDP-cobinamide + alpha-Ribazole => Cobamide coenzyme. Cobamide coenzyme + GMP <=> Adenosine-GDP-cobinamide + alpha-Ribazole (R05223, EC 2.7.8.26). Catalysed by adenosylcobinamide-GDP ribazoletransferase: cobS (ACQCPR_03335).

## Riboflavin biosynthesis, plants and bacteria, GTP => riboflavin/FMN/FAD (module M00125, partly present)
1. GTP => 2,5-Diamino-6-(5-phospho-D-ribosylamino)pyrimidin-4(3H)-one. GTP + 4 H2O <=> Formate + 2,5-Diamino-6-(5-phospho-D-ribosylamino)pyrimidin-4(3H)-one + 2 Orthophosphate (R00425, EC 3.5.4.25). Catalysed by GTP cyclohydrolase II: ACQCPR_11800.
2. 2,5-Diamino-6-(5-phospho-D-ribosylamino)pyrimidin-4(3H)-one => 5-Amino-6-(5'-phosphoribosylamino)uracil. 2,5-Diamino-6-(5-phospho-D-ribosylamino)pyrimidin-4(3H)-one + H2O <=> 5-Amino-6-(5'-phosphoribosylamino)uracil + Ammonia (R03459, EC 3.5.4.26). Catalysed by diaminohydroxyphosphoribosylaminopyrimidine deaminase / 5-amino-6-(5-phosphoribosylamino)uracil reductase: ribD (ACQCPR_11795).
3. 5-Amino-6-(5'-phosphoribosylamino)uracil => 5-Amino-6-(5'-phospho-D-ribitylamino)uracil. 5-Amino-6-(5'-phospho-D-ribitylamino)uracil + NADP+ <=> 5-Amino-6-(5'-phosphoribosylamino)uracil + NADPH + H+ (R03458, EC 1.1.1.193). Catalysed by diaminohydroxyphosphoribosylaminopyrimidine deaminase / 5-amino-6-(5-phosphoribosylamino)uracil reductase: ribD.
4. 5-Amino-6-(5'-phospho-D-ribitylamino)uracil => 5-Amino-6-(1-D-ribitylamino)uracil. 5-Amino-6-(5'-phospho-D-ribitylamino)uracil + H2O <=> 5-Amino-6-(1-D-ribitylamino)uracil + Orthophosphate (R07280, EC 3.1.3.104). Catalysed by 5-amino-6-(5-phospho-D-ribitylamino)uracil phosphatase: ACQCPR_05120.
5. New starting compound: D-Ribulose 5-phosphate => L-3,4-Dihydroxybutan-2-one 4-phosphate. Reaction R07281. No gene is listed for this step.
6. 5-Amino-6-(1-D-ribitylamino)uracil + L-3,4-Dihydroxybutan-2-one 4-phosphate => 6,7-Dimethyl-8-(D-ribityl)lumazine. 5-Amino-6-(1-D-ribitylamino)uracil + L-3,4-Dihydroxybutan-2-one 4-phosphate <=> 6,7-Dimethyl-8-(D-ribityl)lumazine + 2 H2O + Orthophosphate (R04457, EC 2.5.1.78). Catalysed by 6,7-dimethyl-8-ribityllumazine synthase: ribH (ACQCPR_06920).
7. 6,7-Dimethyl-8-(D-ribityl)lumazine => Riboflavin. 2 6,7-Dimethyl-8-(D-ribityl)lumazine <=> Riboflavin + 5-Amino-6-(1-D-ribitylamino)uracil (R00066, EC 2.5.1.9). Catalysed by riboflavin synthase: ribE (ACQCPR_06910).
8. Riboflavin => FMN. ATP + Riboflavin <=> ADP + FMN (R00549, EC 2.7.1.26). Catalysed by riboflavin kinase / FMN adenylyltransferase: ribF (ACQCPR_06705).
9. FMN => FAD. ATP + FMN <=> Diphosphate + FAD (R00161, EC 2.7.7.2). Catalysed by riboflavin kinase / FMN adenylyltransferase: ribF.

## Menaquinone biosynthesis, chorismate (+ polyprenyl-PP) => menaquinol (module M00116, partly present)
1. Chorismate <=> Isochorismate (R01717, EC 5.4.4.2). Catalysed by menaquinone-specific isochorismate synthase: ACQCPR_12895.
2. Isochorismate => 2-Succinyl-5-enolpyruvyl-6-hydroxy-3-cyclohexene-1-carboxylate. Isochorismate + 2-Oxoglutarate <=> 2-Succinyl-5-enolpyruvyl-6-hydroxy-3-cyclohexene-1-carboxylate + CO2 (R08165, EC 2.2.1.9). Catalysed by 2-succinyl-5-enolpyruvyl-6-hydroxy-3-cyclohexene-1-carboxylate synthase: menD (ACQCPR_12890).
3. 2-Succinyl-5-enolpyruvyl-6-hydroxy-3-cyclohexene-1-carboxylate => (1R,6R)-6-Hydroxy-2-succinylcyclohexa-2,4-diene-1-carboxylate. 2-Succinyl-5-enolpyruvyl-6-hydroxy-3-cyclohexene-1-carboxylate <=> (1R,6R)-6-Hydroxy-2-succinylcyclohexa-2,4-diene-1-carboxylate + Pyruvate (R08166, EC 4.2.99.20). Catalysed by 2-succinyl-6-hydroxy-2,4-cyclohexadiene-1-carboxylate synthase: menH (ACQCPR_12885).
4. (1R,6R)-6-Hydroxy-2-succinylcyclohexa-2,4-diene-1-carboxylate => 2-Succinylbenzoate. 2-Succinylbenzoate + H2O <=> (1R,6R)-6-Hydroxy-2-succinylcyclohexa-2,4-diene-1-carboxylate (R04031, EC 4.2.1.113). Catalysed by o-succinylbenzoate synthase: menC (ACQCPR_04550).
5. 2-Succinylbenzoate => 2-Succinylbenzoyl-CoA. ATP + 2-Succinylbenzoate + CoA <=> AMP + Diphosphate + 2-Succinylbenzoyl-CoA (R04030, EC 6.2.1.26). Catalysed by o-succinylbenzoate---CoA ligase: ACQCPR_12875.
6. 2-Succinylbenzoyl-CoA => 1,4-Dihydroxy-2-naphthoyl-CoA. 2-Succinylbenzoyl-CoA <=> 1,4-Dihydroxy-2-naphthoyl-CoA + H2O (R07263, EC 4.1.3.36). Catalysed by naphthoate synthase: menB (ACQCPR_12880).
7. 1,4-Dihydroxy-2-naphthoyl-CoA => 1,4-Dihydroxy-2-naphthoate. Reaction R07262. No gene is listed for this step.
8. 1,4-Dihydroxy-2-naphthoate + all-trans-Polyprenyl diphosphate => Demethylmenaquinol. all-trans-Polyprenyl diphosphate + 1,4-Dihydroxy-2-naphthoate <=> Demethylmenaquinol + Diphosphate + CO2 (R10757, EC 2.5.1.74). Catalysed by 1,4-dihydroxy-2-naphthoate polyprenyltransferase: ACQCPR_12900.
9. Demethylmenaquinol => Menaquinol. Demethylmenaquinol + S-Adenosyl-L-methionine <=> Menaquinol + S-Adenosyl-L-homocysteine (R09736, EC 2.1.1.163). Catalysed by demethylmenaquinone methyltransferase / 2-methoxy-6-polyprenyl-1,4-benzoquinol methylase: ACQCPR_07770.

## Pimeloyl-ACP biosynthesis, BioC-BioH pathway, malonyl-ACP => pimeloyl-ACP (module M00572, partly present)
1. Malonyl-[acyl-carrier protein] => Malonyl-[acp] methyl ester. Reaction R09543. No gene is listed for this step.
2. Malonyl-[acp] methyl ester => 3-Ketoglutaryl-[acp] methyl ester. Malonyl-[acp] methyl ester + Malonyl-[acyl-carrier protein] <=> 3-Ketoglutaryl-[acp] methyl ester + CO2 + Acyl-carrier protein (R10115, EC 2.3.1.179). Catalysed by 3-oxoacyl-[acyl-carrier-protein] synthase II: fabF (ACQCPR_05155).
3. 3-Ketoglutaryl-[acp] methyl ester => 3-Hydroxyglutaryl-[acp] methyl ester. 3-Ketoglutaryl-[acp] methyl ester + NADPH + H+ <=> 3-Hydroxyglutaryl-[acp] methyl ester + NADP+ (R10116, EC 1.1.1.100). Catalysed by 3-oxoacyl-[acyl-carrier protein] reductase: ACQCPR_04175, fabG (ACQCPR_06315), ymfI (ACQCPR_06795).
4. 3-Hydroxyglutaryl-[acp] methyl ester => Enoylglutaryl-[acp] methyl ester. 3-Hydroxyglutaryl-[acp] methyl ester <=> Enoylglutaryl-[acp] methyl ester + H2O (R10117, EC 4.2.1.59). Catalysed by 3-hydroxyacyl-[acyl-carrier-protein] dehydratase: fabZ (ACQCPR_03605), fabZ (ACQCPR_14765).
5. Enoylglutaryl-[acp] methyl ester => Glutaryl-[acp] methyl ester. Enoylglutaryl-[acp] methyl ester + NADPH + H+ <=> Glutaryl-[acp] methyl ester + NADP+ (R10118, EC 1.3.1.10). Catalysed by enoyl-[acyl-carrier protein] reductase I: fabI (ACQCPR_18315).
6. Glutaryl-[acp] methyl ester => 3-Ketopimeloyl-[acp] methyl ester. Glutaryl-[acp] methyl ester + Malonyl-[acyl-carrier protein] <=> 3-Ketopimeloyl-[acp] methyl ester + CO2 + Acyl-carrier protein (R10119, EC 2.3.1.179). Catalysed by 3-oxoacyl-[acyl-carrier-protein] synthase II: fabF.
7. 3-Ketopimeloyl-[acp] methyl ester => 3-Hydroxypimeloyl-[acp] methyl ester. 3-Ketopimeloyl-[acp] methyl ester + NADPH + H+ <=> 3-Hydroxypimeloyl-[acp] methyl ester + NADP+ (R10120, EC 1.1.1.100). Catalysed by 3-oxoacyl-[acyl-carrier protein] reductase: ACQCPR_04175, fabG, ymfI.
8. 3-Hydroxypimeloyl-[acp] methyl ester => Enoylpimeloyl-[acp] methyl ester. 3-Hydroxypimeloyl-[acp] methyl ester <=> Enoylpimeloyl-[acp] methyl ester + H2O (R10121, EC 4.2.1.59). Catalysed by 3-hydroxyacyl-[acyl-carrier-protein] dehydratase: fabZ.
9. Enoylpimeloyl-[acp] methyl ester => Pimeloyl-[acyl-carrier protein] methyl ester. Enoylpimeloyl-[acp] methyl ester + NADPH + H+ <=> Pimeloyl-[acyl-carrier protein] methyl ester + NADP+ (R10122, EC 1.3.1.10). Catalysed by enoyl-[acyl-carrier protein] reductase I: fabI.
10. Pimeloyl-[acyl-carrier protein] methyl ester => Pimeloyl-[acyl-carrier protein]. Reaction R09725. No gene is listed for this step.

## De novo pyrimidine biosynthesis, glutamine (+ PRPP) => UMP (module M00051, partly present)
1. L-Glutamine => Carbamoyl phosphate. 2 ATP + L-Glutamine + HCO3- + H2O <=> 2 ADP + Orthophosphate + L-Glutamate + Carbamoyl phosphate (R00575, EC 6.3.5.5). Catalysed by carbamoyl-phosphate synthase large subunit: carB (ACQCPR_06145); carbamoyl-phosphate synthase small subunit: carA (ACQCPR_06140).
2. Carbamoyl phosphate => N-Carbamoyl-L-aspartate. Carbamoyl phosphate + L-Aspartate <=> Orthophosphate + N-Carbamoyl-L-aspartate (R01397, EC 2.1.3.2). Catalysed by aspartate carbamoyltransferase catalytic subunit: ACQCPR_06130.
3. N-Carbamoyl-L-aspartate => (S)-Dihydroorotate. (S)-Dihydroorotate + H2O <=> N-Carbamoyl-L-aspartate (R01993, EC 3.5.2.3). Catalysed by dihydroorotase: ACQCPR_06135, ACQCPR_15850.
4. (S)-Dihydroorotate => Orotate. (S)-Dihydroorotate + NAD+ <=> Orotate + H+ + NADH (R01869, EC 1.3.1.14). Catalysed by dihydroorotate dehydrogenase electron transfer subunit: ACQCPR_06150; dihydroorotate dehydrogenase (NAD+) catalytic subunit: ACQCPR_06155.
5. Orotate + 5-Phospho-alpha-D-ribose 1-diphosphate => Orotidine 5'-phosphate. Orotidine 5'-phosphate + Diphosphate <=> Orotate + 5-Phospho-alpha-D-ribose 1-diphosphate (R01870, EC 2.4.2.10). Catalysed by orotate phosphoribosyltransferase: pyrE (ACQCPR_06165).
6. Orotidine 5'-phosphate => UMP. Orotidine 5'-phosphate <=> UMP + CO2 (R00965, EC 4.1.1.23). Catalysed by orotidine-5'-phosphate decarboxylase: pyrF (ACQCPR_06160).

## NAD biosynthesis, tryptophan => quinolinate => NAD (module M00912, partly present)
1. L-Tryptophan => L-Formylkynurenine. L-Tryptophan + Oxygen <=> L-Formylkynurenine (R00678, EC 1.13.11.11). Catalysed by tryptophan 2,3-dioxygenase: kynA (ACQCPR_16380).
2. L-Formylkynurenine => L-Kynurenine. L-Formylkynurenine + H2O <=> Formate + L-Kynurenine (R01959, EC 3.5.1.9). Catalysed by arylformamidase: kynB (ACQCPR_16375).
3. L-Kynurenine => 3-Hydroxy-L-kynurenine. Reaction R01960. No gene is listed for this step.
4. 3-Hydroxy-L-kynurenine => 3-Hydroxyanthranilate. 3-Hydroxy-L-kynurenine + H2O <=> 3-Hydroxyanthranilate + L-Alanine (R02668, EC 3.7.1.3). Catalysed by kynureninase: kynU (ACQCPR_16385).
5. 3-Hydroxyanthranilate => 2-Amino-3-carboxymuconate semialdehyde. Reaction R02665. No gene is listed for this step.
6. 2-Amino-3-carboxymuconate semialdehyde => Quinolinate. Quinolinate + H2O <=> 2-Amino-3-carboxymuconate semialdehyde (R04293). Non-enzymatic.
7. Quinolinate => Nicotinate D-ribonucleotide. Reaction R03348. No gene is listed for this step.
8. Nicotinate D-ribonucleotide => Deamino-NAD+. ATP + Nicotinate D-ribonucleotide <=> Diphosphate + Deamino-NAD+ (R03005, EC 2.7.7.18). Catalysed by nicotinate-nucleotide adenylyltransferase: nadD (ACQCPR_01530), ACQCPR_11355.
9. Deamino-NAD+ => NAD+. ATP + Deamino-NAD+ + Ammonia <=> AMP + Diphosphate + NAD+ (R00189, EC 6.3.1.5). Catalysed by NAD+ synthase: nadE (ACQCPR_16300).

## C1-unit interconversion, prokaryotes (module M00140, partly present)
1. Tetrahydrofolate => 5,10-Methylenetetrahydrofolate. 5,10-Methylenetetrahydrofolate + Glycine + H2O <=> Tetrahydrofolate + L-Serine (R00945, EC 2.1.2.1). Catalysed by glycine hydroxymethyltransferase: glyA (ACQCPR_03500).
2. 5,10-Methylenetetrahydrofolate <=> 5,10-Methenyltetrahydrofolate. 5,10-Methylenetetrahydrofolate + NADP+ <=> 5,10-Methenyltetrahydrofolate + NADPH (R01220, EC 1.5.1.5). Catalysed by methylenetetrahydrofolate dehydrogenase (NADP+) / methenyltetrahydrofolate cyclohydrolase: folD (ACQCPR_10800).
3. 5,10-Methenyltetrahydrofolate <=> 10-Formyltetrahydrofolate. 5,10-Methenyltetrahydrofolate + H2O <=> 10-Formyltetrahydrofolate + H+ (R01655, EC 3.5.4.9). Catalysed by methylenetetrahydrofolate dehydrogenase (NADP+) / methenyltetrahydrofolate cyclohydrolase: folD.
4. 10-Formyltetrahydrofolate => Tetrahydrofolate. Reaction R00943. No gene is listed for this step.

## Further reactions
- Adenylyl-[sulfur-carrier protein] => Thiocarboxy-[sulfur-carrier protein]. [Enzyme]-S-sulfanylcysteine + Adenylyl-[sulfur-carrier protein] + Reduced acceptor <=> AMP + Thiocarboxy-[sulfur-carrier protein] + [Enzyme]-cysteine + Acceptor (R07461, EC 2.8.1.4). Catalysed by tRNA uracil 4-sulfurtransferase: thiI (ACQCPR_12395).
- 4-Amino-2-methyl-5-(phosphooxymethyl)pyrimidine => 4-Amino-5-hydroxymethyl-2-methylpyrimidine diphosphate. ATP + 4-Amino-2-methyl-5-(phosphooxymethyl)pyrimidine <=> ADP + 4-Amino-5-hydroxymethyl-2-methylpyrimidine diphosphate (R04509, EC 2.7.4.7). Catalysed by hydroxymethylpyrimidine/phosphomethylpyrimidine kinase: thiD (ACQCPR_19635).
- 4-Amino-5-hydroxymethyl-2-methylpyrimidine diphosphate + 2-(2-Carboxy-4-methylthiazol-5-yl)ethyl phosphate => Thiamin monophosphate. 4-Amino-5-hydroxymethyl-2-methylpyrimidine diphosphate + 2-(2-Carboxy-4-methylthiazol-5-yl)ethyl phosphate <=> Thiamin monophosphate + Diphosphate + CO2 (R10712, EC 2.5.1.3). Catalysed by thiamine-phosphate pyrophosphorylase: thiE (ACQCPR_19630).
- 2-Methoxy-6-all-trans-polyprenyl-1,4-benzoquinol => 5-Methoxy-2-methyl-3-(all-trans-polyprenyl)benzene-1,4-diol. S-Adenosyl-L-methionine + 2-Methoxy-6-all-trans-polyprenyl-1,4-benzoquinol <=> S-Adenosyl-L-homocysteine + 5-Methoxy-2-methyl-3-(all-trans-polyprenyl)benzene-1,4-diol (R09737, EC 2.1.1.201). Catalysed by demethylmenaquinone methyltransferase / 2-methoxy-6-polyprenyl-1,4-benzoquinol methylase: ACQCPR_07770.
- 7,8-Dihydroneopterin => 6-(Hydroxymethyl)-7,8-dihydropterin. 7,8-Dihydroneopterin <=> Glycolaldehyde + 6-(Hydroxymethyl)-7,8-dihydropterin (R03504, EC 4.1.2.25). Catalysed by 7,8-dihydroneopterin aldolase/epimerase/oxygenase: folB (ACQCPR_00420).
- 6-(Hydroxymethyl)-7,8-dihydropterin => Dihydropteroate. 6-(Hydroxymethyl)-7,8-dihydropterin + 4-Aminobenzoate <=> Dihydropteroate + H2O (R03066, EC 2.5.1.15). Catalysed by dihydropteroate synthase: folP (ACQCPR_00415).
- 6-Hydroxymethyl-7,8-dihydropterin diphosphate => Dihydropteroate. 6-Hydroxymethyl-7,8-dihydropterin diphosphate + 4-Aminobenzoate <=> Diphosphate + Dihydropteroate (R03067, EC 2.5.1.15). Catalysed by dihydropteroate synthase: folP.
- Dihydropteroate => Dihydrofolate. ATP + Dihydropteroate + L-Glutamate <=> ADP + Orthophosphate + Dihydrofolate (R02237, EC 6.3.2.12, 6.3.2.17). Catalysed by dihydrofolate synthase / folylpolyglutamate synthase: ACQCPR_11765.
- Dihydrofolate <=> Tetrahydrofolate. Tetrahydrofolate + NAD+ <=> Dihydrofolate + NADH + H+ (R00936, EC 1.5.1.3). Catalysed by dihydrofolate reductase: ACQCPR_08575.
- Dihydrofolate <=> Tetrahydrofolate. Tetrahydrofolate + NADP+ <=> Dihydrofolate + NADPH + H+ (R00939, EC 1.5.1.3). Catalysed by dihydrofolate reductase: ACQCPR_08575.
- D-Glucose 1-phosphate => UDP-glucose. UTP + D-Glucose 1-phosphate <=> Diphosphate + UDP-glucose (R00289, EC 2.7.7.9). Catalysed by UTP--glucose-1-phosphate uridylyltransferase: galU (ACQCPR_04670).
- 2-Oxo-3-hydroxy-4-phosphobutanoate <=> O-Phospho-4-hydroxy-L-threonine. O-Phospho-4-hydroxy-L-threonine + 2-Oxoglutarate <=> 2-Oxo-3-hydroxy-4-phosphobutanoate + L-Glutamate (R05085, EC 2.6.1.52). Catalysed by phosphoserine aminotransferase: serC (ACQCPR_09485).
- Thiamine => Thiamin diphosphate. ATP + Thiamine <=> AMP + Thiamin diphosphate (R00619, EC 2.7.6.2). Catalysed by thiamine pyrophosphokinase: ACQCPR_06260.
- [Lipoyl-carrier protein E2]-N6-octanoyl-L-lysine => Enzyme N6-(dihydrolipoyl)lysine. [Lipoyl-carrier protein E2]-N6-octanoyl-L-lysine + [Fe-S] cluster scaffold protein carrying a [4Fe-4S]2+ cluster + 2 S-Adenosyl-L-methionine + 2 Reduced [2Fe-2S] ferredoxin + 8 H+ <=> Enzyme N6-(dihydrolipoyl)lysine + [Fe-S] cluster scaffold protein + 2 Hydrogen sulfide + 4 Fe2+ + 2 L-Methionine + 2 5'-Deoxyadenosine + 2 Oxidized [2Fe-2S] ferredoxin (R12423, EC 2.8.1.8). Catalysed by lipoyl synthase: lipA.
- Fe-coproporphyrin III => Heme. Fe-coproporphyrin III + 2 S-Adenosyl-L-methionine <=> Heme + 2 CO2 + 2 5'-Deoxyadenosine + 2 L-Methionine (R12002, EC 1.3.98.6). Catalysed by AdoMet-dependent heme synthase: ACQCPR_15710.
- D-Ribose 5-phosphate + D-Glyceraldehyde 3-phosphate + L-Glutamine => Pyridoxal phosphate. D-Ribose 5-phosphate + D-Glyceraldehyde 3-phosphate + L-Glutamine <=> Pyridoxal phosphate + L-Glutamate + 3 H2O + Orthophosphate (R10089, EC 4.3.3.6). Catalysed by pyridoxal 5'-phosphate synthase pdxS subunit: pdxS (ACQCPR_00070); pyridoxal 5'-phosphate synthase pdxT subunit: pdxT (ACQCPR_00075).
- 4-Amino-4-deoxychorismate => 4-Aminobenzoate. 4-Amino-4-deoxychorismate <=> 4-Aminobenzoate + Pyruvate (R05553, EC 4.1.3.38). Catalysed by 4-amino-4-deoxychorismate lyase: pabC (ACQCPR_00410).
- Phylloquinone => Phylloquinol. Phylloquinone + NADH + H+ <=> Phylloquinol + NAD+ (R03816, EC 1.6.5.2). Catalysed by NAD(P)H dehydrogenase (quinone): ACQCPR_16995.
- Heme => Heme O. Heme + H2O + trans,trans-Farnesyl diphosphate <=> Heme O + Diphosphate (R07411, EC 2.5.1.141). Catalysed by heme o synthase: cyoE (ACQCPR_05825).
- Heme O => Heme A. Heme O + H2O + 2 Acceptor <=> Heme A + 2 Reduced acceptor (R07412, EC 1.17.99.9). Catalysed by heme a synthase: ACQCPR_05820.
- GTP => 7,8-Dihydroneopterin 3'-triphosphate. GTP + H2O <=> 7,8-Dihydroneopterin 3'-triphosphate + Formate (R00424, EC 3.5.4.16). Catalysed by GTP cyclohydrolase IA: folE (ACQCPR_07755).
- 4-Methyl-5-(2-phosphooxyethyl)thiazole + 4-Amino-5-hydroxymethyl-2-methylpyrimidine diphosphate => Thiamin monophosphate. 4-Amino-5-hydroxymethyl-2-methylpyrimidine diphosphate + 4-Methyl-5-(2-phosphooxyethyl)thiazole <=> Diphosphate + Thiamin monophosphate (R03223, EC 2.5.1.3). Catalysed by thiamine-phosphate pyrophosphorylase: thiE.
- Menaquinone => Menaquinol. Menaquinone + H+ + NADH <=> Menaquinol + NAD+ (R02964, EC 1.6.5.2). Catalysed by NAD(P)H dehydrogenase (quinone): ACQCPR_16995.
- NAD+ => NADP+. ATP + NAD+ <=> ADP + NADP+ (R00104, EC 2.7.1.23). Catalysed by NAD+ kinase: ACQCPR_05280, ACQCPR_12375.
- Dihydrofolate <=> Folate. Dihydrofolate + NAD+ <=> Folate + NADH + H+ (R02235, EC 1.5.1.3). Catalysed by dihydrofolate reductase: ACQCPR_08575.
- Folate => Tetrahydrofolate. Tetrahydrofolate + 2 NAD+ <=> Folate + 2 NADH + 2 H+ (R00937, EC 1.5.1.3). Catalysed by dihydrofolate reductase: ACQCPR_08575.
- Tetrahydrofolate <=> THF-L-glutamate. ATP + Tetrahydrofolate + L-Glutamate <=> ADP + Orthophosphate + THF-L-glutamate (R00942, EC 6.3.2.17). Catalysed by dihydrofolate synthase / folylpolyglutamate synthase: ACQCPR_11765.
- Folate => Tetrahydrofolate. Tetrahydrofolate + 2 NADP+ <=> Folate + 2 NADPH + 2 H+ (R00940, EC 1.5.1.3). Catalysed by dihydrofolate reductase: ACQCPR_08575.
- Dihydrofolate <=> Folate. Dihydrofolate + NADP+ <=> Folate + NADPH + H+ (R02236, EC 1.5.1.3). Catalysed by dihydrofolate reductase: ACQCPR_08575.
- Thiamine => 5-(2-Hydroxyethyl)-4-methylthiazole + 4-Amino-5-hydroxymethyl-2-methylpyrimidine. Thiamine + H2O <=> 4-Amino-5-hydroxymethyl-2-methylpyrimidine + 5-(2-Hydroxyethyl)-4-methylthiazole + H+ (R02133, EC 3.5.99.2). Catalysed by thiaminase (transcriptional activator TenA): tenA (ACQCPR_19645).
- 4-Amino-5-hydroxymethyl-2-methylpyrimidine => 4-Amino-2-methyl-5-(phosphooxymethyl)pyrimidine. ATP + 4-Amino-5-hydroxymethyl-2-methylpyrimidine <=> ADP + 4-Amino-2-methyl-5-(phosphooxymethyl)pyrimidine (R03471, EC 2.7.1.49). Catalysed by hydroxymethylpyrimidine/phosphomethylpyrimidine kinase: thiD.
- 5-(2-Hydroxyethyl)-4-methylthiazole => 4-Methyl-5-(2-phosphooxyethyl)thiazole. ATP + 5-(2-Hydroxyethyl)-4-methylthiazole <=> ADP + 4-Methyl-5-(2-phosphooxyethyl)thiazole (R04448, EC 2.7.1.50). Catalysed by hydroxyethylthiazole kinase: thiM (ACQCPR_19640).
- Enzyme N6-(dihydrolipoyl)lysine <=> Enzyme N6-(lipoyl)lysine. Enzyme N6-(dihydrolipoyl)lysine + NAD+ <=> Enzyme N6-(lipoyl)lysine + NADH + H+ (R07618, EC 1.8.1.4). Catalysed by dihydrolipoyl dehydrogenase: lpdA (ACQCPR_05710), lpdA (ACQCPR_10725).
- Pyridoxal <=> Pyridoxal phosphate. ATP + Pyridoxal <=> ADP + Pyridoxal phosphate (R00174, EC 2.7.1.35). Catalysed by pyridoxine kinase: thiD (ACQCPR_03180).
- L-Methionine => S-Adenosyl-L-methionine. Orthophosphate + Diphosphate + S-Adenosyl-L-methionine <=> ATP + L-Methionine + H2O (R00177, EC 2.5.1.6). Catalysed by S-adenosylmethionine synthetase: metK (ACQCPR_12810).
- Nicotinate => Nicotinate D-ribonucleotide. Nicotinate D-ribonucleotide + Diphosphate + ADP + Orthophosphate <=> Nicotinate + 5-Phospho-alpha-D-ribose 1-diphosphate + ATP + H2O + H+ (R01724, EC 6.3.4.21). Catalysed by nicotinate phosphoribosyltransferase: ACQCPR_01525, ACQCPR_16305.
- Cob(I)alamin => Cobamide coenzyme. ATP + Cob(I)alamin <=> Triphosphate + Cobamide coenzyme (R01492, EC 2.5.1.17). Catalysed by cob(I)alamin adenosyltransferase: ACQCPR_03350.
- Pyridoxine <=> Pyridoxine phosphate. ATP + Pyridoxine <=> ADP + Pyridoxine phosphate (R01909, EC 2.7.1.35). Catalysed by pyridoxine kinase: thiD.
- L-Cysteine => [Enzyme]-S-sulfanylcysteine. [Enzyme]-cysteine + L-Cysteine <=> [Enzyme]-S-sulfanylcysteine + L-Alanine (R07460, EC 2.8.1.7). Catalysed by cysteine desulfurase: ACQCPR_11470, ACQCPR_12400.
- Octanoic acid => [Lipoyl-carrier protein E2]-N6-octanoyl-L-lysine. ATP + Octanoic acid + Lipoyl-carrier protein E2 <=> [Lipoyl-carrier protein E2]-N6-octanoyl-L-lysine + AMP + Diphosphate (R12429, EC 6.3.1.20). Catalysed by lipoate---protein ligase: ACQCPR_14710.
- 7,8-Dihydrobiopterin => Tetrahydrobiopterin. Tetrahydrobiopterin + NADP+ <=> 7,8-Dihydrobiopterin + NADPH + H+ (R11765, EC 1.5.1.3). Catalysed by dihydrofolate reductase: ACQCPR_08575.
- THF-polyglutamate <=> THF-polyglutamate. ATP + THF-polyglutamate(n) + L-Glutamate <=> ADP + Orthophosphate + THF-polyglutamate(n+1) (R04241, EC 6.3.2.17). Catalysed by dihydrofolate synthase / folylpolyglutamate synthase: ACQCPR_11765.

## Other genes on the map
- folK (ACQCPR_00425): (GenBank) 2-amino-4-hydroxy-6-hydroxymethyldihydropteridine diphosphokinase [K00950; EC 2.7.6.3]

## Modules complete in this genome
- Adenine ribonucleotide biosynthesis, IMP => ADP,ATP (M00049)
- Pyrimidine ribonucleotide biosynthesis, UMP => UDP/UTP,CDP/CTP (M00052)
- Pantothenate biosynthesis, valine/L-aspartate => pantothenate (M00119)
- Coenzyme A biosynthesis, pantothenate => CoA (M00120)
- Lipoic acid biosynthesis, animals and bacteria, octanoyl-ACP => dihydrolipoyl-H => dihydrolipoyl-E2 (M00883)
- Molybdenum cofactor biosynthesis, GTP => molybdenum cofactor (M00880)
- Heme biosynthesis, bacteria, glutamyl-tRNA => coproporphyrin III => heme (M00926)
- Pyridoxal phosphate biosynthesis, R5P + glyceraldehyde-3P + glutamine => pyridoxal-P (M00916)
